One subsystem of SRR9222194.asm1 (Gibbons-Lab/2021_microbiome_course_data), a genome-scale metabolic model of an organism or community that the file does not name: 6 reactions and 7 genes.
The model file names no subsystems; reactions are grouped by the subsystem or pathway that their identifiers have in BiGG, VMH, KEGG or MetaCyc, so a group may be only a fragment of its pathway.

- Formaldehyde + H2O + NAD+ → Formate + 2 H+ + NADH in the cytosol. Aldehyde dehydrogenase  formaldehyde  NAD (EC 1.2.1.46), encoded by k141_681_150.
- 2 H+ [cytosol] + Menaquinol 8 [cytosol] + 0.5 O2 [cytosol] → H2O [cytosol] + 2 H+ [extracellular space] + Menaquinone 8 [cytosol]. CYTBD2, encoded by k141_395_68 and k141_395_69.
- Ethanolamine + Reduced FMN + O2 → Acetaldehyde + FMN C17H19N4O9P + Nitrite + 6 H+ in the cytosol. Nitronate Monooxygenase, encoded by k141_395_14 or k141_434_116.
- 6 Reduced ferredoxin + 8 H+ + Sulfite → 6 Oxidized ferredoxin + 3 H2O + Hydrogen sulfide in the cytosol. MNXR84814, no gene assigned.
- Carboxymycobactin T (R=8 carbon, final carbon is carboxyl group) [cytosol] + Iron (Fe3+) [extracellular space] → Iron(III) chelated carboxymycobactin T (R=8 carbon, final carbon is carboxyl group) [cytosol]. CMCBTFL, encoded by k141_681_367 and k141_745_1.
- Iron(III) chelated carboxymycobactin T (R=8 carbon, final carbon is carboxyl group) → Carboxymycobactin T (R=8 carbon, final carbon is carboxyl group) + Iron (Fe3+) + H+ in the cytosol. CMCBTFU, encoded by k141_681_367 and k141_745_1.

Genes: k141_681_150, k141_681_367, k141_745_1, k141_395_68, k141_395_69, k141_395_14, k141_434_116

Subsystem: Redox Metabolism